Cardiolipin Biosynthesis CL(10:0/15:0/15:1(11Z)/28:0) (PW004782)

Organism: Saccharomyces cerevisiae S288C
Source: YMDB

Proteins
Probable 1-acyl-sn-glycerol-3-phosphate acyltransferase (SLC1, YDL052C, P33333); Glycerol-3-phosphate O-acyltransferase 1 (GPT1, YBL011W, P32784); Glycerol-3-phosphate O-acyltransferase 2 (GPT2, YKR067W, P36148); Lysophospholipid acyltransferase (ALE1, YOR175C, Q08548); CDP-diacylglycerol--glycerol-3-phosphate 3-phosphatidyltransferase (PGS1, YCL004W, P25578); Phosphatidate cytidylyltransferase (CDS1, YBR029C, P38221); Cardiolipin synthase (CRD1, YDL142C, Q07560); Lipase 5 (TGL5, YOR081C, Q12043); Lipase 4 (TGL4, YKR089C, P36165); Phosphatidylglycerophosphatase GEP4, mitochondrial (GEP4, YHR100C, P38812); Taz1p (N1NWI7); Cld1p (N1P9W4); Mitochondrial distribution and morphology protein 35 (MDM35, YKL053C-A, O60200); Mitochondrial distribution and morphology protein 10 (MDM10, YAL010C, P18409); Maintenance of mitochondrial morphology protein 1 (MMM1, YLL006W, P41800); Mitochondrial distribution and morphology protein 34 (MDM34, YGL219C, P53083); Phosphatidate cytidylyltransferase, mitochondrial (TAM41, YGR046W, P53230); Protein UPS1, mitochondrial (UPS1, YLR193C, Q05776); Lysophosphatidic acid:oleoyl-CoA acyltransferase 1 (LOA1, YPR139C, Q06508); Mitochondrial distribution and morphology protein 12 (MDM12, YOL009C, Q92328)

Metabolites
Coenzyme A; Glycerol 3-phosphate; Pyrophosphate; LPA(16:0/0:0); Cytidine triphosphate; Palmityl-CoA; Dihydroxyacetone phosphate; Cytidine monophosphate; NADPH; NADP; hexadec-2-enoyl-CoA; palmitoyl-CoA; hydron; water; phosphate; PA(16:0/16:1(9Z)); CL(10:0/15:0/15:1(11Z)/28:0); 1-MLCL(0:0/16:0/16:0/16:0); 2-MLCL(16:0/16:0/16:0/0:0); CDP-DG(10:0/15:0); CDP-DG(15:1(11Z)/28:0); PA(10:0/15:0); PGP(16:0/16:0); PG(16:0/16:0); Glycerone phosphate

Reactions of these enzymes among the pathway's metabolites
1. PA(10:0/15:0) + Hydrogen Ion + Cytidine triphosphate => Pyrophosphate + CDP-DG(10:0/15:0); enzyme: Phosphatidate cytidylyltransferase (CDS1), Phosphatidate cytidylyltransferase, mitochondrial (TAM41)
2. CDP-DG(10:0/15:0) + Glycerol 3-phosphate => PGP(16:0/16:0) + Hydrogen Ion + Cytidine monophosphate; enzyme: CDP-diacylglycerol--glycerol-3-phosphate 3-phosphatidyltransferase (PGS1)
3. PGP(16:0/16:0) + water => phosphate + PG(16:0/16:0); enzyme: Phosphatidylglycerophosphatase GEP4, mitochondrial (GEP4)
4. PG(16:0/16:0) + CDP-DG(15:1(11Z)/28:0) => Cytidine monophosphate + Hydrogen Ion + CL(10:0/15:0/15:1(11Z)/28:0); enzyme: Cardiolipin synthase (CRD1)
5. CL(10:0/15:0/15:1(11Z)/28:0) => 1-MLCL(0:0/16:0/16:0/16:0); enzyme: Cld1p (N1P9W4)
6. 2-MLCL(16:0/16:0/16:0/0:0) => CL(10:0/15:0/15:1(11Z)/28:0); enzyme: Taz1p (N1NWI7)